AGORA 1.03 Lactobacillus delbrueckii subsp. bulgaricus ATCC 11842: Glycine, serine, alanine, and threonine metabolism
Organism: Lactobacillus delbrueckii subsp. bulgaricus ATCC 11842
13 reactions and 10 genes.

- L-2-amino-3-oxobutanoic acid + H+ → ammonioacetone + CO2 in the cytosol. L-2-amino-3-oxobutanoate decarboxylation (spontaneous) (EC 1.1.1.381), no gene assigned.
- L-aspartate(1-) + ATP → 4-Phospho-L-aspartate + ADP in the cytosol. aspartate kinase, irreversible, encoded by 390333.10.peg.1233 or 390333.10.peg.1609.
- L-Aspartate 4-semialdehyde + NADP+ + phosphate ⇌ 4-Phospho-L-aspartate + H+ + NADPH in the cytosol. aspartate-semialdehyde dehydrogenase (EC 1.2.1.11), encoded by 390333.10.peg.1232.
- H+ + 3-hydroxypyruvate + NADH ⇌ D-glycerate + NAD+ in the cytosol. glycerate dehydrogenase, encoded by 390333.10.peg.762.
- H+ + 3-hydroxypyruvate + NADPH ⇌ D-glycerate + NADP+ in the cytosol. Glycerate dehydrogenase (NADP), encoded by 390333.10.peg.762.
- L-homoserine + NAD+ ⇌ L-Aspartate 4-semialdehyde + H+ + NADH in the cytosol. homoserine dehydrogenase (NADH), encoded by 390333.10.peg.1234.
- L-homoserine + NADP+ ⇌ L-Aspartate 4-semialdehyde + H+ + NADPH in the cytosol. homoserine dehydrogenase (NADPH) (EC 1.1.1.3), encoded by 390333.10.peg.1234.
- ATP + L-homoserine → ADP + H+ + O-phosphonato-L-homoserine(2-) in the cytosol. homoserine kinase (EC 2.7.1.39), encoded by 390333.10.peg.1613.
- H2O + O-phosphonato-L-homoserine(2-) → phosphate + L-threonine in the cytosol. Threonine Synthase (EC 4.2.3.1), encoded by 390333.10.peg.1614.
- 3-Phospho-D-glycerate + NAD+ ⇌ 3-phosphonatooxypyruvate(3-) + H+ + NADH in the cytosol. 3-Phospho-D-glycerateNAD+ 2-oxidoreductase, encoded by 390333.10.peg.1049 or 390333.10.peg.952.
- 3-phosphonatooxypyruvate(3-) + L-glutamate(1-) → 2-Oxoglutarate + O-Phospho-L-serine in the cytosol. Phosphoserine Transaminase (EC 2.6.1.52), encoded by 390333.10.peg.954.
- H2O + O-Phospho-L-serine → phosphate + L-serine in the cytosol. Phosphoserine Phosphatase (L-Serine) (EC 3.1.3.3), no gene assigned.
- L-serine + 5,6,7,8-Tetrahydrofolate ⇌ Glycine + H2O + 5,10-Methylenetetrahydrofolate in the cytosol. Glycine Hydroxymethyltransferase, Reversible (EC 2.1.2.1), no gene assigned.